One subsystem of blankName (saracardoso/Metabolic_Models), a genome-scale metabolic model of Homo sapiens: 32 reactions and 48 genes.

reaction | equation | compartment | EC | gene rule | PMID
MAR00712 | isocitrate + NADP+ → AKG + CO2 + NADPH | peroxisome | 1.1.1.42 | IDH1 or IDH2 | 15173171, 10521434
MAR03992 | 2 ferricytochrome B5 + NADH → 2 ferrocytochrome B5 + H+ + NAD+ | cytosol | 1.6.2.2 | CYB5R4 or CYB5R3 or CYB5R1 or CYB5R2 or CYB5R5 | 2500149, 6841358, 7294831, 8143727 Closed in the default model.
MAR04228 | 3-hydroxyanthranilate + O2 → 2-amino-3-carboxymuconate semialdehyde + H+ | cytosol | 1.13.11.6 | HAAO | 12007609
MAR04263 | H2O + NAD+ → AMP + 2 H+ + nicotinamide D-ribonucleotide | cytosol | 3.6.1.22 | NUDT12 | -
MAR04259 | H2O + nicotinamide D-ribonucleotide → H+ + NH3 + nicotinate ribonucleotide | cytosol | 3.5.1.42 | - | 7021549
MAR04252 | H2O + nicotinate ribonucleotide → nicotinate D-ribonucleoside + Pi | cytosol | 3.1.3.5 | ACP3 or NT5C2 or NT5C1A or NT5C3A or NT5C or NT5E or NT5C3B or RBAK or NT5C1B or NT5M or NT5C1B-RDH14 | 11690631, 17405878, 6284244, 7999131
MAR04253 | ATP + nicotinate D-ribonucleoside → ADP + H+ + nicotinate ribonucleotide | cytosol | - | NMRK2 or NMRK1 | -
MAR04254 | H+ + nicotinate + PRPP ⇌ nicotinate ribonucleotide + PPi | cytosol | 2.4.2.11 | NAPRT | 17604275
MAR04257 | ATP + H+ + nicotinate ribonucleotide ⇌ deamido-NAD + PPi | cytosol | 2.7.7.1, 2.7.7.18 | NMNAT2 or NMNAT3 or NMNAT1 | -
MAR04255 | deamido-NAD + H2O → AMP + 2 H+ + nicotinate ribonucleotide | cytosol | 3.6.1.22, 3.6.1.9 | NUDT12 or ENPP3 or ENPP1 | 11579996, 11946484 Closed in the default model.
MAR04260 | ATP + deamido-NAD + glutamine + H2O → AMP + glutamate + H+ + NAD+ + PPi | cytosol | 6.3.5.1 | NADSYN1 | 11947665, 12547821, 2107886 Closed in the default model.
MAR04261 | ATP + deamido-NAD + NH3 → AMP + NAD+ + PPi | cytosol | 6.3.5.1 | NADSYN1 | - Closed in the default model.
MAR04662 | nicotinate D-ribonucleoside + Pi → H+ + nicotinate + ribose-1-phosphate | cytosol | 2.4.2.1 | PNP | 2301, 37803
MAR08791 | H+ + nicotinamide + ribose-1-phosphate ⇌ nicotinamide ribonucleoside + Pi | cytosol | 2.4.2.1 | PNP | -
MAR04265 | ATP + nicotinamide ribonucleoside → ADP + H+ + nicotinamide D-ribonucleotide | cytosol | 2.7.1.22 | NMRK2 or NMRK1 | -
MAR04262 | nicotinamide D-ribonucleotide + PPi ⇌ H+ + nicotinamide + PRPP | cytosol | 2.4.2.12 | NAMPT | 12555668, 1443581, 14612543, 4344987, 6176238
MAR07676 | nicotinamide + SAM → 1-methylnicotinamide + SAH | cytosol | 2.1.1.1 | NNMT | -
MAR04251 | 2 H+ + PRPP + quinolinate → CO2 + nicotinate ribonucleotide + PPi | cytosol | 2.4.2.19 | QPRT | 17868694 Closed in the default model.
MAR04264 | H2O + nicotinamide D-ribonucleotide → nicotinamide ribonucleoside + Pi | cytosol | 3.1.3.5 | ACP3 or NT5C2 or NT5C1A or NT5C3A or NT5C or NT5E or NT5C3B or NT5C1B or NT5M or NT5C1B-RDH14 | - Closed in the default model.
Nicotinamide-Nucleotide Adenylyltransferase | ATP + H+ + nicotinamide D-ribonucleotide → NAD+ + PPi | cytosol | 2.7.4.6 | NMNAT2 or NMNAT3 | -
MAR04267 | ATP + H+ + nicotinamide D-ribonucleotide → NAD+ + PPi | mitochondria | 2.7.7.1 | NMNAT2 or NMNAT3 or NMNAT1 | - Closed in the default model.
MAR04269 | ATP + NAD+ → ADP + H+ + NADP+ | cytosol | 2.7.1.23 | NADK or NADK2 | 11594753
MAR04270 | H2O + NADP+ → NAD+ + Pi | cytosol | 3.1.3.2 | ACP3 or ACP5 or ACP4 or ACP1 or PXYLP1 or ACP6 or ACP7 | - Closed in the default model.
MAR04276 | ATP + H+ + nicotinate ribonucleotide ⇌ deamido-NAD + PPi | nucleus | 2.7.7.1 | NMNAT1 | -
MAR04278 | ATP + deamido-NAD + NH3 → AMP + NAD+ + PPi | nucleus | 6.3.5.1 | NADSYN1 | - Closed in the default model.
MAR07142 | H2O + NAD+ → ADP-ribose + H+ + nicotinamide | extracellular | 3.2.2.5 | CD38 or BST1 | - Closed in the default model.
MAR07143 | H2O + NAD+ → ADP-ribose + H+ + nicotinamide | cytosol | 3.2.2.5 | CD38 or BST1 | - Closed in the default model.
MAR07623 | [protein]-L-arginine + NAD+ → [protein]-omega-N-(ADP-D-ribosyl)-L-arginine + H+ + nicotinamide | cytosol | 2.4.2.31 | SIRT6 or ART4 or ART1 or ART3 or ART5 | - Closed in the default model.
MAR07625 | [protein]-L-arginine + H2O + NAD+ → [protein] + H+ + N(omega)-(ADP-D-ribosyl)-L-arginine + nicotinamide | cytosol | 2.4.2.31 | SIRT6 or ART4 or ART1 or ART3 or ART5 | - Closed in the default model.
MAR07627 | H2O + NADP+ → ADP-ribose-2-phosphate + H+ + nicotinamide | cytosol | 3.2.2.5 | CD38 or BST1 | - Closed in the default model.
MAR08788 | H2O + NADP+ → ADP-ribose-2-phosphate + H+ + nicotinamide | extracellular | 3.2.2.5 | CD38 or BST1 | -
MAR08790 | ATP + H+ + nicotinamide D-ribonucleotide → NAD+ + PPi | nucleus | 2.7.7.1 | NMNAT1 | -

Subsystem: Nicotinate and nicotinamide metabolism